# Galactose metabolism - Francisella tularensis subsp. holarctica FTT_1
KEGG pathway ftc00052
Organism: Francisella tularensis subsp. holarctica FTT_1 (Prokaryotes > Bacteria > other Gammaproteobacteria > Francisella)
The steps and any description are KEGG's general ones. This genome's genes are matched to them by orthology.
Class: Metabolism > Carbohydrate metabolism

## Galactose degradation, Leloir pathway, galactose => alpha-D-glucose-1P (module M00632, complete in this genome)
(1) D-Galactose <=> alpha-D-Galactose (R10619, EC 5.1.3.3). Catalysed by aldose 1-epimerase: DA46_2002.
(2) alpha-D-Galactose => alpha-D-Galactose 1-phosphate. ATP + alpha-D-Galactose <=> ADP + alpha-D-Galactose 1-phosphate (R01092, EC 2.7.1.6). Catalysed by galactokinase: galK (DA46_1360).
(3) alpha-D-Galactose 1-phosphate + UDP-glucose <=> UDP-alpha-D-galactose + D-Glucose 1-phosphate. UDP-glucose + alpha-D-Galactose 1-phosphate <=> D-Glucose 1-phosphate + UDP-alpha-D-galactose (R00955, EC 2.7.7.12). Catalysed by UDPglucose--hexose-1-phosphate uridylyltransferase: galT (DA46_1362).
(4) UDP-alpha-D-galactose <=> UDP-glucose. UDP-glucose <=> UDP-alpha-D-galactose (R00291, EC 5.1.3.2). Catalysed by UDP-glucose 4-epimerase: galE (DA46_1320).

## Further reactions
alpha-D-Glucose <=> alpha-D-Glucose 6-phosphate. ATP + alpha-D-Glucose <=> ADP + alpha-D-Glucose 6-phosphate (R01786, EC 2.7.1.2). Catalysed by glucokinase: glk (DA46_302); glucokinase: DA46_1221, DA46_1496.
Sucrose => D-Glucose + D-Fructose. Sucrose + H2O <=> D-Fructose + D-Glucose (R00801, EC 3.2.1.26). Catalysed by beta-fructofuranosidase: DA46_685.
Raffinose => Melibiose. Raffinose + H2O <=> Melibiose + D-Fructose (R02410, EC 3.2.1.26). Catalysed by beta-fructofuranosidase: DA46_685.
Stachyose => D-Gal alpha 1->6D-Gal alpha 1->6D-Glucose. Stachyose + H2O <=> D-Gal alpha 1->6D-Gal alpha 1->6D-Glucose + D-Fructose (R03635, EC 3.2.1.26). Catalysed by beta-fructofuranosidase: DA46_685.
D-Glucose 1-phosphate <=> UDP-glucose. UTP + D-Glucose 1-phosphate <=> Diphosphate + UDP-glucose (R00289, EC 2.7.7.9). Catalysed by UTP--glucose-1-phosphate uridylyltransferase: galU (DA46_1410).
D-Glucose 1-phosphate <=> alpha-D-Glucose 6-phosphate (R00959, EC 5.4.2.2). Catalysed by phosphoglucomutase: DA46_211.

## Modules complete in this genome
Galactose degradation, Leloir pathway, galactose => alpha-D-glucose-1P (M00632)
UDP-Gal biosynthesis, Gal => UDP-Gal (M00554)
